MAG9 (Sahak212/metabolic_models): glycogen degradation I
Organism: an organism or community that the file does not name
9 reactions and 4 genes.

1. alpha-D-Glucose 1-phosphate 1,6-phosphomutase (rxn00704_c0), EC 5.4.2.2, 2.7.5.1
   Glucose-1-phosphate <=> D-glucose-6-phosphate  (cytosol)
   Genes: contig_64_pilon_pilon_408192_409526

2. D-Ribose 1,5-phosphomutase (rxn00778_c0), EC 5.4.2.7, 2.7.5.6
   Ribose 1-phosphate <=> ribose-5-phosphate  (cytosol)
   Genes: contig_201_pilon_pilon_936444_935341 or contig_64_pilon_pilon_408192_409526

3. alpha-D-Hexose 1-phosphate 1,6-phosphomutase (rxn02379_c0), EC 5.4.2.2, 2.7.5.1
   alpha-D-Hexose 1-phosphate <=> alpha-D-Hexose 6-phosphate  (cytosol)
   Genes: contig_64_pilon_pilon_408192_409526

4. Amylomaltase (maltotriose) (rxn08126_c0), EC 3.2.1.33, 2.4.1.25, 2.4.1.3
   Maltose + Amylotriose <=> D-Glucose + Maltotetraose  (cytosol)
   Genes: contig_201_pilon_pilon_1092845_1090950 or contig_507_pilon_pilon_7891_9528

5. Amylomaltase (maltotetraose) (rxn08127_c0), EC 3.2.1.33, 2.4.1.25, 2.4.1.3
   Maltose + Maltotetraose <=> D-Glucose + Maltopentaose  (cytosol)
   Genes: contig_201_pilon_pilon_1092845_1090950 or contig_507_pilon_pilon_7891_9528

6. Amylomaltase (maltopentaose) (rxn08128_c0), EC 3.2.1.33, 2.4.1.25, 2.4.1.3
   Maltose + Maltopentaose <=> D-Glucose + Maltohexaose  (cytosol)
   Genes: contig_201_pilon_pilon_1092845_1090950 or contig_507_pilon_pilon_7891_9528

7. Amylomaltase (maltohexaose) (rxn08129_c0), EC 3.2.1.33, 2.4.1.25, 2.4.1.3
   Maltose + Maltohexaose <=> D-Glucose + Maltoheptaose  (cytosol)
   Genes: contig_201_pilon_pilon_1092845_1090950 or contig_507_pilon_pilon_7891_9528

8. alpha-D-glucose 1,6-phosphomutase (rxn12204_c0), EC 5.4.2.2, 2.7.5.1
   Glucose-1-phosphate <=> beta-D-Glucose 6-phosphate  (cytosol)
   Genes: contig_64_pilon_pilon_408192_409526

9. D-Ribose 1,5-phosphomutase (rxn15115_c0), EC 5.4.2.7, 2.7.5.6
   Ribose 1-phosphate <=> alpha-D-Ribose 5-phosphate  (cytosol)
   Genes: contig_201_pilon_pilon_936444_935341 or contig_64_pilon_pilon_408192_409526

Genes: contig_64_pilon_pilon_408192_409526, contig_201_pilon_pilon_936444_935341, contig_201_pilon_pilon_1092845_1090950, contig_507_pilon_pilon_7891_9528